Glutathione metabolism in Paenibacillus mucilaginosus (strain KNP414)
Subsystem of Path2Models BMID000000141518, a genome-scale metabolic model of Paenibacillus mucilaginosus (strain KNP414). It holds 14 reactions and 16 genes.
The model assigns no subsystems; reactions are grouped by the KEGG pathway of their KEGG reaction, so a group may be only a fragment of its pathway. Arrows are two-way because the pipeline did not curate directions.

- CO(2) + D-ribulose 5-phosphate(2-) + NADPH ⇌ 6-phosphonatooxy-D-gluconate + NADP(+) in the intracellular. 6-phospho-D-gluconate:NADP+ 2-oxidoreductase (decarboxylating) (EC 1.1.1.-, 1.1.1.44), encoded by KNP414_00814 or KNP414_03932 or MetaCyc_GJD1_1139_MONOMER or MetaCyc_GJD1_5940_MONOMER or MetaCyc_GJD1_3932_MONOMER.
- H(+) + 6-O-phosphono-D-glucono-1,5-lactone + NADPH ⇌ NADP(+) + beta-D-glucose 6-phosphate(2-) in the intracellular. D-glucose-6-phosphate:NADP+ 1-oxidoreductase (EC 1.1.1.49), encoded by KNP414_03551 or MetaCyc_GJD1_3551_MONOMER.
- CO(2) + 2-oxoglutarate + NADPH ⇌ NADP(+) + isocitrate(3-) in the intracellular. Isocitrate:NADP+ oxidoreductase (decarboxylating) (EC 1.1.1.42), encoded by KNP414_01281.
- H(+) + 5'-S-methyl-5'-thioadenosine + spermine(4+) ⇌ spermidine(3+) + S-adenosylmethioninaminium in the intracellular. S-adenosylmethioninamine:spermidine 3-aminopropyltransferase (EC 2.5.1.16, 2.5.1.22), encoded by KNP414_07659 or MetaCyc_GJD1_2286_MONOMER.
- H(+) + spermidine(3+) + 5'-S-methyl-5'-thioadenosine ⇌ putrescine + S-adenosylmethioninaminium in the intracellular. S-adenosylmethioninamine:putrescine 3-aminopropyltransferase (EC 2.5.1.16), encoded by KNP414_07659 or MetaCyc_GJD1_7668_MONOMER.
- H(+) + 5'-S-methyl-5'-thioadenosine + aminopropylcadaverine ⇌ S-adenosylmethioninaminium + cadaverine in the intracellular. S-adenosylmethioninamine:cadaverine 3-aminopropyltransferase (EC 2.5.1.16), encoded by KNP414_07659.
- H2O + R-S-Glutathione ⇌ H(+) + R-S-Cysteinylglycine + L-glutamate in the intracellular. (5-Glutamyl)-peptide:amino-acid 5-glutamyltransferase (EC 2.3.2.2), encoded by KNP414_03241.
- H2O + R-S-Cysteinylglycine ⇌ S-alkyl-L-cysteine + glycine in the intracellular. R04951 (EC 3.4.11.1, 3.4.11.2, 3.4.11.23, 3.4.13.-), encoded by KNP414_00768.
- H2O + L-cysteinylglycine ⇌ glycine + L-cysteine zwitterion in the intracellular. L-cysteinylglycine dipeptidase (EC 3.4.11.1, 3.4.11.2, 3.4.11.23, 3.4.13.-, 3.4.13.18, 3.4.13.3), encoded by KNP414_00768.
- H2O + glutathione ⇌ L-cysteinylglycine + L-glutamate in the intracellular. glutathione gamma-glutamylaminopeptidase (EC 2.3.2.2, 3.4.11.4, 3.4.19.13), encoded by KNP414_03241.
- H(+) + an L-amino acid + glutathione ⇌ 5-L-glutamyl amino acid + L-cysteinylglycine in the intracellular. glutathione:L-amino-acid 5-glutamyltransferase (EC 2.3.2.2), encoded by KNP414_03241 or MetaCyc_GJD1_3241_MONOMER.
- H(+) + an L-amino acid + 5-oxo-L-prolinate ⇌ 5-L-glutamyl amino acid in the intracellular. (5-L-Glutamyl)-L-amino-acid 5-glutamyltransferase (cyclizing) (EC 2.3.2.4), no gene assigned.
- 2 H2O + ATP + 5-oxo-L-prolinate ⇌ H(+) + ADP + L-glutamate + phosphate in the intracellular. 5-oxo-L-proline amidohydrolase (ATP-hydrolysing) (EC 3.5.2.9), no gene assigned.
- hydrogen peroxide + 2 glutathione ⇌ glutathione disulfide(2-) + 2 H2O in the intracellular. glutathione:hydrogen-peroxide oxidoreductase (EC 1.11.1.9), encoded by KNP414_03012 or KNP414_07188.

Genes: KNP414_00814, KNP414_03932, MetaCyc_GJD1_1139_MONOMER, MetaCyc_GJD1_5940_MONOMER, MetaCyc_GJD1_3932_MONOMER, KNP414_03551, MetaCyc_GJD1_3551_MONOMER, KNP414_07659, MetaCyc_GJD1_7668_MONOMER, MetaCyc_GJD1_2286_MONOMER, KNP414_03241, KNP414_03012, KNP414_07188, KNP414_01281, MetaCyc_GJD1_3241_MONOMER, KNP414_00768